A KEGG organism pathway
Organism: Prochlorococcus marinus MIT 9215 (Prokaryotes > Bacteria > Cyanobacteriota > Prochlorococcus)
The steps and any description are KEGG's general ones. This genome's genes are matched to them by orthology.

## Reactions
  Phenylpyruvate <=> L-Phenylalanine. L-Phenylalanine + 2-Oxoglutarate <=> Phenylpyruvate + L-Glutamate (R00694, EC 2.6.1.1, 2.6.1.9). Catalysed by aspartate aminotransferase: aspC (P9215_07591); histidinol-phosphate aminotransferase: hisC (P9215_02041).
  Phenylpyruvate <=> 2-Hydroxy-3-phenylpropenoate (R01378, EC 5.3.2.1). Catalysed by phenylpyruvate tautomerase: P9215_13791.

This pathway is Phenylalanine metabolism - Prochlorococcus marinus MIT 9215.
KEGG pathway pmh00360
Class: Metabolism > Amino acid metabolism
